Monoterpenoid biosynthesis in Neobacillus jeddahensis
Subsystem of 1461580.3 (emmamglass/ProbioticsAndWomensHealth), a genome-scale metabolic model of Neobacillus jeddahensis. It holds 3 reactions and 1 gene.
The model file names no subsystems; reactions are grouped by the subsystem or pathway that their identifiers have in BiGG, VMH, KEGG or MetaCyc, so a group may be only a fragment of its pathway.

1. (-)-Limonene,NADPH:oxygen oxidoreductase (6-hydroxylating), EC 1.14.13.48
   NADPH + O2 + H+ + Limonene => (-)-trans-Carveol + H2O + NADP  (cytosol)
   Genes: ag:AAC25032

2. Carveol Dehydrogenase, EC 1.1.1.243
   NADP + (-)-trans-Carveol <=> Carvol + NADPH + H+  (cytosol)
   Genes: ag:AAC25032

3. (-)-Limonene,NADPH:oxygen oxidoreductase (7-hydroxylating), EC 1.14.13.49
   NADPH + O2 + H+ + Limonene => Perillyl alcohol + H2O + NADP  (cytosol)
   Genes: ag:AAC25032